Lipids in Bacillus subtilis subsp. subtilis str. 168
Subsystem of pl1_transposed_filled_constrained (YahyaFarooqi/AntiGEM), a genome-scale metabolic model of Bacillus subtilis subsp. subtilis str. 168. It holds 28 reactions and 21 genes.
The model file names no subsystems; reactions are grouped by the subsystem or pathway that their identifiers have in BiGG, VMH, KEGG or MetaCyc, so a group may be only a fragment of its pathway.

1. Acetyl CoA C acyltransferase  decanoyl CoA (ACACT5r_1), EC 2.3.1.16
   Acetyl-CoA + Decanoyl CoA ⇌ 3-Oxododecanoyl-CoA + CoA  (cytosol)
   Genes: fadA [BSU32830]

2. Acetyl CoA C acyltransferase  dodecanoyl CoA (ACACT6r_1)
   Acetyl-CoA + Dodecanoyl CoA n C120CoA ⇌ 3-Oxotetradecanoyl-CoA + CoA  (cytosol)
   Genes: fadA [BSU32830]

3. 3 hydroxyacyl CoA dehydrogenase  acetoacetyl CoA (HACD1_1), EC 1.1.1.35
   Acetoacetyl-CoA + H+ + NADH ⇌ S 3 Hydroxybutyryl CoA + NAD+  (cytosol)
   Genes: fadN [BSU32840] or mmgB [BSU24160]

4. 3 hydroxyacyl CoA dehydratase  3 hydroxybutanoyl CoA (ECOAH1_1), EC 4.2.1.150, 4.2.1.17, 4.2.1.55
   S 3 Hydroxybutyryl CoA ⇌ Crotonoyl-CoA + H2O  (cytosol)
   Genes: ldeF [BSU18220] or fadB [BSU28540]

5. Enoyl CoA hydratase  bacterial (ECOAH2c), EC 4.2.1.17
   2-Methylprop-2-enoyl-CoA + H2O + H+ ⇌ S 3 Hydroxyisobutyryl CoA  (cytosol)
   Genes: ldeF [BSU18220] or fadB [BSU28540]

6. 3 hydroxyacyl CoA dehydratase  3 hydroxydodecanoyl CoA (ECOAH5_1), EC 4.2.1.17, 4.2.1.74
   (S)-3-Hydroxydodecanoyl-CoA ⇌ H2O + Trans Dodec 2 enoyl CoA  (cytosol)
   Genes: fadB [BSU28540] or ldeF [BSU18220]

7. Acyl CoA dehydrogenase  dodecanoyl CoA (ACOAD5_1)
   Dodecanoyl CoA n C120CoA + NAD+ ⇌ H+ + NADH + Trans Dodec 2 enoyl CoA  (cytosol)
   Genes: mmgC [BSU24150] or acdA [BSU37170]

8. Fatty acid  CoA ligase  Iso C140 (FACOAL140_ISO)
   ATP + CoA + Fatty acid (Iso-C14:0) ⇌ AMP + Iso C140 CoA + Diphosphate  (cytosol)
   Genes: ldeI [BSU18250] or yhfT [BSU10360] or lcfA [BSU28560] or lcfB [BSU10270]

9. 1 acylglycerol 3 phosphate O acyltransferase (AGPATr_BS)
   0.01 1 Acyl sn glycerol 3 phsophate + 0.07 Iso C170 CoA + 0.17 Anteiso C170 CoA + 0.01 Iso C140 CoA + 0.2 Iso C150 CoA + 0.34 Anteiso C150 CoA + 0.05 Iso C160 CoA + 0.1 Palmitoyl-CoA (n-C16:0CoA) + 0.03 Stearyl CoA n C180CoA + 0.03 Tetradecanoyl-CoA (n-C14:0CoA) ⇌ 0.01 1 2 diacyl sn glycerol 3 phosphate + CoA  (cytosol)
   Genes: plsC [BSU09540]

10. Phosphatidic acid phosphatase (PAP_BS)
   0.01 1 2 diacyl sn glycerol 3 phosphate + H2O → 0.01 1 2 diacylglycerol + Phosphate  (cytosol)

11. UDP glucosyltransferase  monoglucosyl (UGT1_BS)
   0.01 1 2 diacylglycerol + UDPglucose → H+ + 0.01 Monoglucosyl 1 2 diacylglycerol + UDP  (cytosol)
   Genes: ugtP [BSU21920]

12. UDP glucosyltransferase  triglucosyl (UGT2_BS)
   0.01 1 2 diacylglycerol + 3 UDPglucose → 3 H+ + 0.01 Triglucosyl 1 2 diacylglycerol + 3 UDP  (cytosol)
   Genes: ugtP [BSU21920]

13. UDP glucosyltransferase  diglucosyl (UGT_BS)
   0.01 1 2 diacylglycerol + 2 UDPglucose → 0.01 Diglucosyl 1 2 diacylglycerol + 2 H+ + 2 UDP  (cytosol)
   Genes: ugtP [BSU21920]

14. Phosphatidate cytidylyltransferase (PHCYT_BS)
   0.01 1 2 diacyl sn glycerol 3 phosphate + CTP + H+ → 0.01 CDPdiacylglycerol B subtilis + Diphosphate  (cytosol)
   Genes: cdsA [BSU16540]

15. CDPdiacylglycerolsn glycerol 3 phosphate 3 phosphatidyltransferase (CDGPT_BS)
   0.01 CDPdiacylglycerol B subtilis + Glycerol 3-phosphate → CMP + H+ + 0.01 Phosphatidylglycerophosphate B subtilis  (cytosol)
   Genes: pgsA [BSU16920]

16. Phosphatidylglycerophosphate phosphohydrolase (PGPPH_BS)
   H2O + 0.01 Phosphatidylglycerophosphate B subtilis → 0.01 Phosphatidylglycerol B subtils + Phosphate  (cytosol)

17. Cardiolipin synthase (CLPNS2_BS)
   0.02 Phosphatidylglycerol B subtils → 0.01 Cardiolipin B subtilis + Glycerol  (cytosol)
   Genes: clsB [BSU37190] or clsC [BSU37240] or clsA [BSU36590]

18. Lysylphosphatidylglycerol synthesis (LYSLG_BS)
   ATP + L-Lysine + 0.01 Phosphatidylglycerol B subtils → AMP + H+ + 0.01 Lysylphophatidylglycerol + Diphosphate  (cytosol)
   Genes: BG12900

19. CDPdiacylglycerol serine O phosphatidyltransferase (CDPDSP_BS)
   0.01 CDPdiacylglycerol B subtilis + L-Serine → CMP + H+ + 0.01 Phosphatidylserine B subtilis  (cytosol)
   Genes: pssA [BSU02270]

20. Phosphatidylserine decarboxylase (PSDC_BS)
   0.01 Phosphatidylserine B subtilis → CO2 + 0.01 Phosphatidylethanolamine B subtilis  (cytosol)
   Genes: psd [BSU02290]

21. Glycerol 3 phosphate O acyltransferase (G3POA_BS)
   0.07 Iso C170 CoA + 0.17 Anteiso C170 CoA + 0.01 Iso C140 CoA + 0.2 Iso C150 CoA + 0.34 Anteiso C150 CoA + 0.05 Iso C160 CoA + Glycerol 3-phosphate + 0.1 Palmitoyl-CoA (n-C16:0CoA) + 0.03 Stearyl CoA n C180CoA + 0.03 Tetradecanoyl-CoA (n-C14:0CoA) → 0.01 1 Acyl sn glycerol 3 phsophate + CoA  (cytosol)

22. Fatty acid  CoA ligase  Iso C150 (FACOAL150_ISO)
   ATP + CoA + Fatty acid (Iso-C15:0) ⇌ AMP + Iso C150 CoA + Diphosphate  (cytosol)
   Genes: yhfT [BSU10360] or ldeI [BSU18250] or lcfA [BSU28560] or lcfB [BSU10270]

23. Acyl CoA dehydrogenase  decanoyl CoA (ACOAD4_1), EC 1.3.99.3
   Decanoyl CoA + NAD+ ⇌ Trans-Dec-2-enoyl-CoA + H+ + NADH  (cytosol)
   Genes: acdA [BSU37170] or mmgC [BSU24150]

24. Acyl-CoA dehydrogenase (hexadecanoyl-CoA) (ACOAD7)
   NAD+ + Palmitoyl-CoA (n-C16:0CoA) ⇌ H+ + Trans-Hexadec-2-enoyl-CoA + NADH  (cytosol)
   Genes: mmgC [BSU24150] or acdA [BSU37170]

25. Fatty acid  CoA ligase  Iso C170 (FACOAL170_ISO)
   ATP + CoA + Fatty acid (Iso-C17:0) ⇌ AMP + Iso C170 CoA + Diphosphate  (cytosol)
   Genes: yhfT [BSU10360] or ldeI [BSU18250] or lcfB [BSU10270] or lcfA [BSU28560]

26. Fatty acid  CoA ligase  anteiso C170 (FACOAL170_anteiso)
   ATP + CoA + Fatty acid (Anteiso-C17:0) ⇌ AMP + Anteiso C170 CoA + Diphosphate  (cytosol)
   Genes: lcfA [BSU28560] or lcfB [BSU10270] or yhfT [BSU10360] or ldeI [BSU18250]

27. Fatty acid  CoA ligase  anteiso C150 (FACOAL150_anteiso)
   ATP + CoA + Fatty acid (Anteiso-C15:0) ⇌ AMP + Anteiso C150 CoA + Diphosphate  (cytosol)
   Genes: lcfA [BSU28560] or ldeI [BSU18250] or yhfT [BSU10360] or lcfB [BSU10270]

28. Fatty acid  CoA ligase  Iso C160 (FACOAL160_ISO)
   ATP + CoA + Fatty acid (iso-C16:0) ⇌ AMP + Iso C160 CoA + Diphosphate  (cytosol)
   Genes: lcfB [BSU10270] or yhfT [BSU10360] or ldeI [BSU18250] or lcfA [BSU28560]